N-Glycan biosynthesis in Listeria monocytogenes SLCC2540
Subsystem of Path2Models BMID000000142577, a genome-scale metabolic model of Listeria monocytogenes SLCC2540. It holds 1 reaction and 1 gene.
The model assigns no subsystems; reactions are grouped by the KEGG pathway of their KEGG reaction, so a group may be only a fragment of its pathway. Arrows are two-way because the pipeline did not curate directions.

- H(+) + GDP-alpha-D-mannose + Dolichyl phosphate <-> Dolichyl phosphate D-mannose + GDP(2-) in the intracellular. GDPmannose:dolichyl-phosphate O-beta-D-mannosyltransferase (EC 2.4.1.83), encoded by LMOSLCC2540_0932. KEGG R01009.